AGORA2 Helicobacter pylori Hp H 19: Phenylpropanoid biosynthesis
Organism: Helicobacter pylori Hp H 19
4 reactions and 2 genes.
Reactions are grouped by the subsystem they have in other AGORA2 strains.

- Coniferaldehyde + Water + Nicotinamide adenine dinucleotide phosphate ⇌ Ferulate + 2 proton + Nicotinamide adenine dinucleotide phosphate - reduced in the cytoplasm. Coniferyl aldehyde:NADP oxidoreductase, encoded by WP_000418337.1 or AYS47_RS02180.
- Coniferaldehyde + Water + Nicotinamide adenine dinucleotide ⇌ Ferulate + 2 proton + Nicotinamide adenine dinucleotide - reduced in the cytoplasm. Coniferyl aldehyde:NAD oxidoreductase, encoded by AYS47_RS02180 or WP_000418337.1.
- Water + Nicotinamide adenine dinucleotide phosphate + Sinapaldehyde ⇌ 2 proton + Nicotinamide adenine dinucleotide phosphate - reduced + Sinapate in the cytoplasm. sinapoyl aldehyde:NADP oxidoreductase, encoded by WP_000418337.1 or AYS47_RS02180.
- Water + Nicotinamide adenine dinucleotide + Sinapaldehyde ⇌ 2 proton + Nicotinamide adenine dinucleotide - reduced + Sinapate in the cytoplasm. sinapoyl aldehyde:NAD oxidoreductase, encoded by WP_000418337.1 or AYS47_RS02180.